One subsystem of . (ModelSEED/MicrobiomeNotebooks), a genome-scale metabolic model of Phocaeicola plebeius DSM 17135: 12 reactions and 14 genes.
The model file names no subsystems; reactions are grouped by the subsystem or pathway that their identifiers have in BiGG, VMH, KEGG or MetaCyc, so a group may be only a fragment of its pathway.

reaction | equation | compartment | EC | gene rule | PMID
phosphoenolpyruvate:D-arabinose-5-phosphate C-(1-carboxyvinyl)transferase (phosphate-hydrolysing, 2-carboxy-2-oxoethyl-forming) | H2O + Phosphoenolpyruvate + D-Arabinose5-phosphate → Phosphate + 3-Deoxy-D-manno-octulosonate8-phosphate | cytosol | 2.5.1.55, 4.1.2.16 | CDLIDF_10165 | -
3-Deoxy-D-manno-octulosonate-8-phosphate 8-phosphohydrolase | H2O + 3-Deoxy-D-manno-octulosonate8-phosphate → Phosphate + KDO | cytosol | 3.1.3.45 | CDLIDF_08800 | -
CTP:3-deoxy-D-manno-octulosonate cytidylyltransferase | CTP + KDO → PPi + H+ + CMP-KDO | cytosol | 2.7.7.38 | CDLIDF_11735 | -
CMP-3-deoxy-D-manno-oct-2-ulosonate:(KDO)-lipid IVA 3-deoxy-D-manno-oct-2-ulosonate transferase | CMP-KDO + KDO-lipid IV(A) ⇌ CMP + H+ + kdo2-lipid iva | cytosol | 2.4.99.13 | CDLIDF_06285 | -
Endotoxin Synthesis (lauroyl transferase) | kdo2-lipid iva + Dodecanoyl-ACP → Lauroyl-KDO2-lipid IV(A) + ACP | cytosol | 2.3.1.-, 2.3.1.241 | CDLIDF_04370 or CDLIDF_04370 | -
CMP-3-deoxy-D-manno-oct-2-ulosonate:lipid IVA 3-deoxy-D-manno-oct-2-ulosonate transferase | CMP-KDO + Lipid IV(A) ⇌ CMP + H+ + KDO-lipid IV(A) | cytosol | 2.4.99.12 | CDLIDF_06285 | -
(R)-3-Hydroxytetradecanoly-[acyl-carrier-protein]:UDP-N-acetyl-glucosamine 3-O-(3-hydroxytetradecanoyl)transferase | UDP-N-acetylglucosamine + H+ + HMA → UDP-3-O-(beta-hydroxymyristoyl)-N-acetylglucosamine + ACP | cytosol | 2.3.1.129 | (CDLIDF_04400 or CDLIDF_13995) and (CDLIDF_08455 or CDLIDF_17665) | -
UDP-3-O-[(3R)-3-hydroxymyristoyl]-N-acetylglucosamine amidohydrolase | H2O + UDP-3-O-(beta-hydroxymyristoyl)-N-acetylglucosamine ⇌ Acetate + UDP-3-O-(beta-hydroxymyristoyl)-D-glucosamine | cytosol | 3.5.1.108 | CDLIDF_08460 | -
(3R)-3-hydroxymyristoyl-[acyl-carrier protein]:UDP-3-O-[(3R)-3-hydroxymyristoyl]-alpha-D-glucosamine N-acetyltransferase | UDP-3-O-(beta-hydroxymyristoyl)-D-glucosamine + HMA → UDP-2,3-bis(3-hydroxytetradecanoyl)glucosamine + ACP | cytosol | 2.3.1.191 | CDLIDF_08465 | -
UDP-2,3-bis(3-hydroxytetradecanoyl)glucosamine:2,3-bis-(3-hydroxytetradecanoyl)-alpha-D-glucosaminyl-1-phosphate 2,3-bis(3-hydroxytetradecanoyl)-glucosaminyltransferase | UDP-2,3-bis(3-hydroxytetradecanoyl)glucosamine + Lipid X ⇌ UDP + Lipid A disaccharide | cytosol | 2.4.1.182 | CDLIDF_01250 | -
ATP:2,3,2',3'-tetrakis(3-hydroxytetradecanoyl)-D-glucosaminyl-beta-D-1,6-glucosaminyl-alpha-phosphate 4-O'-phosphotransferase | ATP + Lipid A disaccharide → ADP + H+ + Lipid IV(A) | cytosol | 2.7.1.130 | CDLIDF_04215 | -
UDP-2,3-bis[(3R)-3-hydroxymyristoyl]-alpha-D-glucosamine 2,3-bis[(3R)-3-hydroxymyristoyl]-beta-D-glucosaminyl 1-phosphate phosphohydrolase | H2O + UDP-2,3-bis(3-hydroxytetradecanoyl)glucosamine → 2 H+ + UMP + Lipid X | cytosol | 3.6.1.54 | CDLIDF_06965 | -

Subsystem: Lipopolysaccharide biosynthesis